GDP-glucose biosynthesis in an organism or community that the file does not name
Subsystem of MGYG000316505.gff (ParkinsonLab/ChickenGIT_modeling), a genome-scale metabolic model of an organism or community that the file does not name. It holds 5 reactions and 2 genes.

1. alpha-D-Glucose 1-phosphate 1,6-phosphomutase (rxn00704_c0), EC 5.4.2.2, 2.7.5.1
   Glucose-1-phosphate ⇌ D-glucose-6-phosphate  (cytosol)
   Genes: MGYG000316505_46_1691_3259

2. D-Ribose 1,5-phosphomutase (rxn00778_c0), EC 5.4.2.7, 2.7.5.6
   Ribose 1-phosphate ⇌ ribose-5-phosphate  (cytosol)
   Genes: MGYG000316505_46_1691_3259 or MGYG000316505_4_7591_8763

3. alpha-D-Hexose 1-phosphate 1,6-phosphomutase (rxn02379_c0), EC 5.4.2.2, 2.7.5.1
   alpha-D-Hexose 1-phosphate ⇌ alpha-D-Hexose 6-phosphate  (cytosol)
   Genes: MGYG000316505_46_1691_3259

4. alpha-D-glucose 1,6-phosphomutase (rxn12204_c0), EC 5.4.2.2, 2.7.5.1
   Glucose-1-phosphate ⇌ beta-D-Glucose 6-phosphate  (cytosol)
   Genes: MGYG000316505_46_1691_3259

5. D-Ribose 1,5-phosphomutase (rxn15115_c0), EC 5.4.2.7, 2.7.5.6
   Ribose 1-phosphate ⇌ alpha-D-Ribose 5-phosphate  (cytosol)
   Genes: MGYG000316505_46_1691_3259 or MGYG000316505_4_7591_8763

Genes: MGYG000316505_46_1691_3259, MGYG000316505_4_7591_8763